AGORA 1.03 Helicobacter pylori 26695: Glycolysis/gluconeogenesis
Organism: Helicobacter pylori 26695
19 reactions and 14 genes.

1. Acetyl Coenzyme A Synthetase, EC 6.2.1.1
   acetate + ATP + Coenzyme A -> Acetyl-CoA + AMP + Diphosphate  (cytosol)
   Genes: 85962.8.peg.1094

2. pyruvate dehydrogenase (dihydrolipoamide) reversible, EC 2.3.1.12, 2.3.1.168
   S-Acetyldihydrolipoamide + Coenzyme A <-> Acetyl-CoA + dihydrolipoamide  (cytosol)

3. pyruvate dehydrogenase (dihydrolipoamide dehydrogenase)
   dihydrolipoamide + Nicotinamide adenine dinucleotide -> proton + lipoamide + Nicotinamide adenine dinucleotide - reduced  (cytosol)

4. pyruvate dehydrogenase (lipoamide), EC 1.2.4.1
   proton + lipoamide + pyruvate -> S-Acetyldihydrolipoamide + carbon dioxide  (cytosol)

5. alcohol dehydrogenase (ethanol), EC 1.1.1.1, 1.1.1.71
   ethanol + Nicotinamide adenine dinucleotide <-> acetaldehyde + proton + Nicotinamide adenine dinucleotide - reduced  (cytosol)
   Genes: 85962.8.peg.1153

6. Enolase, EC 4.2.1.11
   D-Glycerate 2-phosphate <-> Water + Phosphoenolpyruvate  (cytosol)
   Genes: 85962.8.peg.164

7. Fructose-Bisphosphate Aldolase, EC 4.1.2.13
   D-Fructose 1,6-bisphosphate <-> Dihydroxyacetone phosphate + Glyceraldehyde 3-phosphate  (cytosol)
   Genes: 85962.8.peg.186

8. Triose-Phosphate Isomerase, EC 5.3.1.1
   Dihydroxyacetone phosphate <-> Glyceraldehyde 3-phosphate  (cytosol)
   Genes: 85962.8.peg.204

9. Glyceraldehyde-3-Phosphate Dehydrogenase, EC 1.2.1.12, 1.2.1.59
   Glyceraldehyde 3-phosphate + Nicotinamide adenine dinucleotide + hydrogenphosphate <-> 3-Phospho-D-glyceroyl phosphate + proton + Nicotinamide adenine dinucleotide - reduced  (cytosol)
   Genes: 85962.8.peg.1409 or 85962.8.peg.957

10. Phosphoglycerate Kinase, EC 2.7.2.3
   3-Phospho-D-glycerate + ATP <-> 3-Phospho-D-glyceroyl phosphate + ADP  (cytosol)
   Genes: 85962.8.peg.1408

11. Fructose-Bisphosphatase, EC 3.1.3.11
   D-Fructose 1,6-bisphosphate + Water -> D-Fructose 6-phosphate + hydrogenphosphate  (cytosol)
   Genes: 85962.8.peg.1450

12. beta-D-Glucose 6-phosphate ketol-isomerase, EC 5.3.1.9
   beta-D-glucose 6-phosphate <-> D-Fructose 6-phosphate  (cytosol)
   Genes: 85962.8.peg.1220

13. Glucose-6-Phosphate Isomerase, EC 5.3.1.9
   D-Glucose 6-phosphate <-> D-Fructose 6-phosphate  (cytosol)
   Genes: 85962.8.peg.1220

14. Hexokinase (D-Glucose:ATP), EC 2.7.1.1, 2.7.1.2
   ATP + D-glucose -> ADP + D-Glucose 6-phosphate + proton  (cytosol)
   Genes: 85962.8.peg.1152

15. alpha-D-Glucose 6-phosphate ketol-isomerase, EC 5.1.3.15, 5.3.1.9
   D-Glucose 6-phosphate <-> beta-D-glucose 6-phosphate  (cytosol)
   Genes: 85962.8.peg.1220

16. Phosphoglucomutase, EC 5.4.2.2, 5.4.2.5, 5.4.2.8
   D-Glucose 1-phosphate <-> D-Glucose 6-phosphate  (cytosol)
   Genes: 85962.8.peg.1334

17. ATPD-glucose 6-phosphotransferase
   ATP + beta D-glucose -> ADP + beta-D-glucose 6-phosphate + proton  (cytosol)
   Genes: 85962.8.peg.1152

18. Phosphoglycerate Mutase, EC 5.4.2.1, 5.4.2.11, 5.4.2.12
   D-Glycerate 2-phosphate <-> 3-Phospho-D-glycerate  (cytosol)
   Genes: 85962.8.peg.1013

19. phosphoenolpyruvate synthase, EC 2.7.9.2
   ATP + Water + pyruvate -> AMP + 2 proton + Phosphoenolpyruvate + hydrogenphosphate  (cytosol)
   Genes: 85962.8.peg.129

Genes: 85962.8.peg.1094, 85962.8.peg.1153, 85962.8.peg.164, 85962.8.peg.186, 85962.8.peg.1450, 85962.8.peg.1220, 85962.8.peg.1409, 85962.8.peg.957, 85962.8.peg.1152, 85962.8.peg.1408, 85962.8.peg.1013, 85962.8.peg.1334, 85962.8.peg.129, 85962.8.peg.204